Arginine and proline metabolism in an organism or community that the file does not name
Subsystem of P3_A12 (Mvgnu/glyclact), a genome-scale metabolic model of an organism or community that the file does not name. It holds 21 reactions and 14 genes.
The model file names no subsystems; reactions are grouped by the subsystem or pathway that their identifiers have in BiGG, VMH, KEGG or MetaCyc, so a group may be only a fragment of its pathway.

- N-Acetyl-L-glutamate + ATP → N-Acetyl-L-glutamyl 5-phosphate + ADP in the cytosol. Acetylglutamate kinase (EC 2.7.2.8), encoded by GMKJHAEL_01459.
- N-Acetyl-L-glutamate 5-semialdehyde + NADP+ + Phosphate ⇌ N-Acetyl-L-glutamyl 5-phosphate + H+ + NADPH in the cytosol. N-acetyl-g-glutamyl-phosphate reductase (EC 1.2.1.38), encoded by GMKJHAEL_01462.
- N2-Acetyl-L-ornithine + H2O → Acetate + Ornithine in the cytosol. Acetylornithine deacetylase (EC 3.5.1.14, 3.5.1.16), encoded by GMKJHAEL_01613.
- Carbamoyl phosphate + Ornithine ⇌ L-Citrulline + H+ + Phosphate in the cytosol. Ornithine carbamoyltransferase (EC 2.1.3.3), encoded by GMKJHAEL_00873.
- L-Aspartate + ATP + L-Citrulline → AMP + N(omega)-(L-Arginino)succinate + H+ + Diphosphate in the cytosol. Argininosuccinate synthase (EC 6.3.4.5), encoded by GMKJHAEL_00420.
- N(omega)-(L-Arginino)succinate ⇌ L-Arginine + Fumarate in the cytosol. Argininosuccinate lyase (EC 4.3.2.1), encoded by GMKJHAEL_00419.
- N2-Acetyl-L-ornithine + 2-Oxoglutarate ⇌ N-Acetyl-L-glutamate 5-semialdehyde + L-Glutamate in the cytosol. Acetylornithine transaminase (EC 2.6.1.11), encoded by GMKJHAEL_01460.
- ATP + L-Glutamate → ADP + L-Glutamate 5-phosphate in the cytosol. Glutamate 5-kinase (EC 2.7.2.11), encoded by GMKJHAEL_00773.
- L-Glutamate 5-phosphate + H+ + NADPH → L-Glutamate 5-semialdehyde + NADP+ + Phosphate in the cytosol. Glutamate-5-semialdehyde dehydrogenase (EC 1.2.1.41), encoded by GMKJHAEL_00772.
- L-Glutamate 5-semialdehyde → 1-Pyrroline-5-carboxylate + H2O + H+ in the cytosol. L-glutamate 5-semialdehyde dehydratase (spontaneous), spontaneous (no gene).
- 1-Pyrroline-5-carboxylate + 2 H+ + NADPH → NADP+ + L-Proline in the cytosol. Pyrroline-5-carboxylate reductase (EC 1.5.1.2), encoded by GMKJHAEL_02251.
- S-Adenosyl-L-methionine + H+ → S-Adenosylmethioninamine + CO2 in the cytosol. Adenosylmethionine decarboxylase (EC 4.1.1.50), no gene assigned.
- S-Adenosylmethioninamine + Putrescine → 5-Methylthioadenosine + H+ + Spermidine in the cytosol. Spermidine synthase (EC 2.5.1.16), no gene assigned.
- 5-Methylthioadenosine + H2O → 5-Methylthio-D-ribose + Adenine in the cytosol. Methylthioadenosine nucleosidase (EC 3.2.2.16, 3.2.2.9), encoded by GMKJHAEL_02255.
- 5-Methylthio-D-ribose + ATP → 5-Methylthio-5-deoxy-D-ribose 1-phosphate + ADP + H+ in the cytosol. 5-methylthioribose kinase (EC 2.7.1.100), no gene assigned.
- 5-Methylthio-5-deoxy-D-ribose 1-phosphate ⇌ 5-Methylthio-5-deoxy-D-ribulose 1-phosphate in the cytosol. 5-methylthioribose-1-phosphate isomerase (EC 5.3.1.23), no gene assigned.
- 5-Methylthio-5-deoxy-D-ribulose 1-phosphate → 2,3-diketo-5-methylthio-1-phosphopentane + H2O in the cytosol. 5-Methylthio-5-deoxy-D-ribulose 1-phosphate dehydratase (EC 4.2.1.109), no gene assigned.
- 2 ATP + L-Glutamine + H2O + Bicarbonate → 2 ADP + Carbamoyl phosphate + L-Glutamate + 2 H+ + Phosphate in the cytosol. Carbamoyl-phosphate synthase (glutamine-hydrolysing) (EC 6.3.5.5), encoded by GMKJHAEL_00764 and GMKJHAEL_01364.
- Trans 4 Hydroxy L proline + NAD+ ⇌ L 1 Pyrroline 3 hydroxy 5 carboxylate + 2 H+ + NADH in the cytosol. Trans-4-Hydroxy-L-proline:NAD+ 5-oxidoreductase Arginine and proline metabolism EC:1.5.1.2 (EC 1.5.1.12), no gene assigned.
- L 1 Pyrroline 3 hydroxy 5 carboxylate + 2 H2O + NAD+ → L erythro 4 Hydroxyglutamate + H+ + NADH in the cytosol. L-1-pyrroline-3-hydroxy-5-carboxylate dehydrogenase (EC 1.2.1.88, 1.5.1.12), no gene assigned.
- 2-Oxoglutarate + L erythro 4 Hydroxyglutamate → 4 Hydroxy 2 oxoglutarate + L-Glutamate in the cytosol. L erythro 4 Hydroxyglutamate2 oxoglutarate aminotransferase (EC 2.6.1.23), encoded by GMKJHAEL_01128.

Genes: GMKJHAEL_01459, GMKJHAEL_01613, GMKJHAEL_01460, GMKJHAEL_01462, GMKJHAEL_00419, GMKJHAEL_00420, GMKJHAEL_00764, GMKJHAEL_01364, GMKJHAEL_01128, GMKJHAEL_00772, GMKJHAEL_00773, GMKJHAEL_02255, GMKJHAEL_00873, GMKJHAEL_02251